Phosphotransferase system (PTS) - Enterobacter sp. ODB01
KEGG pathway end02060
Organism: Enterobacter sp. ODB01 (Prokaryotes > Bacteria > Enterobacteria > Enterobacter)
Projected from a reference pathway through KEGG orthologs, so not all of it need apply to this organism.
Class: Environmental Information Processing > Membrane transport

## Interactions and regulation (reference wiring, genes placed by orthology)
- Key: -> activation, -| inhibition, => induced expression, =| repressed expression, --- binding, -+- dissociation, ..> indirect effect, -/- lost interaction, ... state change.
- A4308_20735 [ptsI] -> A4308_20730 [ptsH] (phosphorylation)
- A4308_20730 [ptsH] -> the complex of A4308_20740 [crr] + A4308_13320 [ptsG]; A4308_10205 [nagE]; the complex of A4308_02515 [malX]/A4308_14415 [malX]/A4308_21185 [malX] + A4308_20740 [crr]; A4308_15975 [scrA]/A4308_21340 [scrA]; the complex of A4308_02255 [ascF] + A4308_20740 [crr]; the complex of A4308_00355 [treB] + A4308_20740 [crr]; A4308_20740 [crr]; the complex of A4308_07490 [celB] group (A4308_07490 [celB], A4308_10860 [celB], A4308_13755 [celB], A4308_20915 [celB]) + A4308_07495 [celA]/A4308_08195 [celA]/A4308_13750 [celA] + A4308_07480 [celC]/A4308_08190 [celC]/A4308_13760 [celC]; A4308_07870 [mtlA]; A4308_10380 [mngA]; the complex of A4308_17780 [manZ] + A4308_17775 [manY] + A4308_17770 [manX]; the complex of srlE + A4308_02195 [srlB] + srlA; the complex of A4308_04100 [gatB] + A4308_04105 [gatC] + A4308_04095 [gatA]; the complex of A4308_00695 [ulaA]/A4308_20215 [ulaA] + A4308_00685 [ulaC]/A4308_20225 [ulaC] + A4308_00690 [ulaB]/A4308_20220 [ulaB]; A4308_09330 [ptsG] (phosphorylation)
- The complex of A4308_20740 [crr] + A4308_13320 [ptsG] is linked to D-Glucose 6-phosphate (relation type not given)
- The complex of A4308_17780 [manZ] + A4308_17775 [manY] + A4308_17770 [manX] is linked to D-Mannose 6-phosphate (relation type not given)
- A4308_09330 [ptsG] is linked to D-Glucose 6-phosphate (relation type not given)
- A4308_10205 [nagE] is linked to N-Acetyl-D-glucosamine 6-phosphate (relation type not given)
- The complex of A4308_02515 [malX]/A4308_14415 [malX]/A4308_21185 [malX] + A4308_20740 [crr] is linked to Maltose 6'-phosphate/D-Glucose 6-phosphate (relation type not given)
- A4308_15975 [scrA]/A4308_21340 [scrA] is linked to Sucrose 6-phosphate (relation type not given)
- The complex of A4308_02255 [ascF] + A4308_20740 [crr] is linked to Arbutin 6-phosphate/Salicin 6-phosphate/6-Phospho-beta-D-glucosyl-(1,4)-D-glucose (relation type not given)
- A4308_20740 [crr] is linked to N-Acetylmuramic acid 6-phosphate (relation type not given)
- The complex of A4308_00355 [treB] + A4308_20740 [crr] is linked to alpha,alpha'-Trehalose 6-phosphate (relation type not given)
- The complex of A4308_04100 [gatB] + A4308_04105 [gatC] + A4308_04095 [gatA] is linked to Galactitol 1-phosphate (relation type not given)
- The complex of srlE + A4308_02195 [srlB] + srlA is linked to Sorbitol 6-phosphate (relation type not given)
- A4308_10380 [mngA] is linked to 2-O-(6-Phospho-alpha-mannosyl)-D-glycerate (relation type not given)
- A4308_07870 [mtlA] is linked to D-Mannitol 1-phosphate (relation type not given)
- The complex of A4308_00695 [ulaA]/A4308_20215 [ulaA] + A4308_00685 [ulaC]/A4308_20225 [ulaC] + A4308_00690 [ulaB]/A4308_20220 [ulaB] is linked to L-Ascorbate 6-phosphate (relation type not given)
- The complex of A4308_07490 [celB] group + A4308_07495 [celA]/A4308_08195 [celA]/A4308_13750 [celA] + A4308_07480 [celC]/A4308_08190 [celC]/A4308_13760 [celC] is linked to N,N'-Diacetylchitobiose 6'-phosphate/6-Phospho-beta-D-glucosyl-(1,4)-D-glucose (relation type not given)
- A4308_20735 [ptsI] -> A4308_19770 [fruB]/A4308_20730 [ptsH] (phosphorylation)
- A4308_19770 [fruB]/A4308_20730 [ptsH] -> A4308_00375 [fruA]/A4308_19760 [fruA] (phosphorylation)
- D-Glucose is linked to the complex of A4308_20740 [crr] + A4308_13320 [ptsG] (relation type not given)
- D-Mannose is linked to the complex of A4308_17780 [manZ] + A4308_17775 [manY] + A4308_17770 [manX] (relation type not given)
- fruK is linked to beta-D-Fructose 1,6-bisphosphate (relation type not given)
- N-Acetyl-D-glucosamine is linked to A4308_10205 [nagE] (relation type not given)
- Maltose/D-Glucose is linked to the complex of A4308_02515 [malX]/A4308_14415 [malX]/A4308_21185 [malX] + A4308_20740 [crr] (relation type not given)
- D-Glucose/D-Glucoside is linked to A4308_09330 [ptsG] (relation type not given)
- A4308_02740 [ptsP] -> A4308_04425 [ptsO] (phosphorylation)
- A4308_04425 [ptsO] -> A4308_04415 [ptsN] (phosphorylation)
- Sucrose is linked to A4308_15975 [scrA]/A4308_21340 [scrA] (relation type not given)
- Arbutin/Salicin/Cellobiose is linked to the complex of A4308_02255 [ascF] + A4308_20740 [crr] (relation type not given)
- Nitrogen is linked to A4308_04415 [ptsN] (relation type not given)
- alpha,alpha-Trehalose is linked to the complex of A4308_00355 [treB] + A4308_20740 [crr] (relation type not given)
- N-Acetylmuramate is linked to A4308_20740 [crr] (relation type not given)
- D-Sorbitol is linked to the complex of srlE + A4308_02195 [srlB] + srlA (relation type not given)
- Galactitol is linked to the complex of A4308_04100 [gatB] + A4308_04105 [gatC] + A4308_04095 [gatA] (relation type not given)
- Mannitol is linked to A4308_07870 [mtlA] (relation type not given)
- 2-O-(alpha-D-Mannosyl)-D-glycerate is linked to A4308_10380 [mngA] (relation type not given)
- Ascorbate is linked to the complex of A4308_00695 [ulaA]/A4308_20215 [ulaA] + A4308_00685 [ulaC]/A4308_20225 [ulaC] + A4308_00690 [ulaB]/A4308_20220 [ulaB] (relation type not given)
- Cellobiose/Chitobiose is linked to the complex of A4308_07490 [celB] group + A4308_07495 [celA]/A4308_08195 [celA]/A4308_13750 [celA] + A4308_07480 [celC]/A4308_08190 [celC]/A4308_13760 [celC] (relation type not given)

## Genes
- A4308_20735: phosphoenolpyruvate--protein phosphotransferase [K08483; EC 2.7.3.9]
- A4308_20730: PTS sugar transporter [K02784]
- A4308_09330: PTS N-acetylglucosamine transporter subunit IICB [K20118; EC 2.7.1.199]
- A4308_20740: PTS glucose transporter subunit IIA [K02777; EC 2.7.1.-]
- A4308_13320: PTS glucose transporter subunit IIBC [K02779; EC 2.7.1.199]
- A4308_10205: PTS N-acetyl glucosamine transporter subunit IIABC [K02804; EC 2.7.1.193]
- A4308_02515: PTS glucose transporter subunit IIB [K02791; EC 2.7.1.199, 2.7.1.208]
- A4308_14415: PTS sugar transporter subunit IIBC [K02791; EC 2.7.1.199, 2.7.1.208]
- A4308_21185: PTS glucose transporter subunit IIBC [K02791; EC 2.7.1.199, 2.7.1.208]
- A4308_15975: PTS sucrose transporter subunit IIBC [K02810; EC 2.7.1.211]
- A4308_21340: PTS sugar transporter subunit IIC [K02810; EC 2.7.1.211]
- A4308_02255: PTS cellobiose transporter subunit IIBC [K02753; EC 2.7.1.-]
- A4308_07340: PTS alpha-glucoside transporter subunit IICB [K02750; EC 2.7.1.208, 2.7.1.-]
- A4308_00355: PTS trehalose transporter subunit IIBC [K02819; EC 2.7.1.201]
- A4308_07870: PTS mannitol transporter subunit IICBA [K02800; EC 2.7.1.197]
- A4308_10380: PTS 2-O-a-mannosyl-D-glycerate transporter subunit IIABC [K11200; EC 2.7.1.195]
- A4308_07480: molecular chaperone TorD [K02759; EC 2.7.1.196, 2.7.1.205]
- A4308_08190: PTS lactose transporter subunit IIA [K02759; EC 2.7.1.196, 2.7.1.205]
- A4308_13760: PTS N N'-diacetylchitobiose transporter subunit IIA [K02759; EC 2.7.1.196, 2.7.1.205]
- A4308_07495: PTS sugar transporter subunit IIB [K02760; EC 2.7.1.196, 2.7.1.205]
- A4308_08195: PTS sugar transporter subunit IIB [K02760; EC 2.7.1.196, 2.7.1.205]
- A4308_13750: PTS sugar transporter subunit IIB [K02760; EC 2.7.1.196, 2.7.1.205]
- A4308_07490: PTS cellobiose transporter subunit IIC [K02761]
- A4308_10860: PTS cellobiose transporter subunit IIC [K02761]
- A4308_13755: PTS N N'-diacetylchitobiose transporter subunit IIC [K02761]
- A4308_20915: PTS lactose transporter subunit IIC [K02761]
- A4308_17770: PTS mannose transporter subunit IIAB [K02794; EC 2.7.1.191]
- A4308_17775: PTS mannose/fructose/sorbose transporter subunit IIC [K02795]
- A4308_17780: PTS mannose transporter subunit IID [K02796]
- A4308_02195: PTS glucitol/sorbitol transporter subunit IIA [K02781; EC 2.7.1.198]
- srlE (A4308_02190): PTS glucitol/sorbitol transporter subunit IIB [K02782; EC 2.7.1.198]
- srlA (A4308_02185): PTS glucitol/sorbitol transporter subunit IIC [K02783]
- A4308_04095: PTS galactitol transporter subunit IIA [K02773; EC 2.7.1.200]
- A4308_04100: PTS galactitol transporter subunit IIB [K02774; EC 2.7.1.200]
- A4308_04105: PTS galactitol transporter subunit IIC [K02775]
- A4308_00685: PTS ascorbate-specific transporter subunit IIA [K02821; EC 2.7.1.194]
- A4308_20225: PTS ascorbate transporter subunit IIA [K02821; EC 2.7.1.194]
- A4308_00690: PTS L-ascorbate transporter subunit IIB [K02822; EC 2.7.1.194]
- A4308_20220: PTS mannitol transporter subunit IIB [K02822; EC 2.7.1.194]
- A4308_00695: PTS ascorbate transporter subunit IIC [K03475]
- A4308_20215: PTS ascorbate transporter subunit IIC [K03475]
- A4308_19770: bifunctional PTS fructose transporter subunit IIA/HPr protein [K11183; EC 2.7.1.202]
- A4308_00375: PTS lactose transporter subunit IIB [K02770; EC 2.7.1.202]
- A4308_19760: PTS fructose transporter subunit EIIBC [K02770; EC 2.7.1.202]
- fruK (A4308_19765): 1-phosphofructokinase [K00882; EC 2.7.1.56]
- A4308_02740: phosphoenolpyruvate--protein phosphotransferase PtsP [K08484; EC 2.7.3.9]
- A4308_04425: phosphohistidinoprotein-hexose phosphotransferase [K08485]
- A4308_04415: transcriptional regulator [K02806; EC 2.7.1.-]
